Peptidoglycan Metabolism in Bifidobacterium breve DSM 20213 = JCM 1192
Subsystem of Bifidobacterium breve DSM 20213 (Lishijiagg/GEM_for_AI_training), a genome-scale metabolic model of Bifidobacterium breve DSM 20213 = JCM 1192. It holds 4 reactions and 3 genes.
The model file names no subsystems; reactions are grouped by the subsystem or pathway that their identifiers have in BiGG, VMH, KEGG or MetaCyc, so a group may be only a fragment of its pathway.

1. Glutamine synthetase (uaaAgld), EC 6.3.1.2
   ATP-energy + Ammonium + Undecaprenyl-diphospho-N-acetylmuramoyl-(N-acetylglucosamine)-L-alanyl-D-glutamyl-L-lysyl-D-alanyl-D-alanine -> ADP + H+ + phosphate + Undecaprenyl-diphospho-N-acetylmuramoyl-(N-acetylglucosamine)-L-alanyl-D-glutaminyl-L-lysyl-D-alanyl-D-alanine  (cytosol)
   Genes: glnA or glnA

2. Phospho-N-acetylmuramoyl-pentapeptide-transferase (gamma-glutamate), EC 2.7.8.13
   Undecaprenyl phosphate + UDP-N-acetylmuramoyl-L-alanyl-gamma-D-glutamyl-L-lysyl-D-alanyl-D-alanine -> Undecaprenyl-diphospho-N-acetylmuramoyl-L-alanyl-gamma-D-glutamyl-L-lysyl-D-alanyl-D-alanine + UMP  (cytosol)
   Genes: mraY or mraY

3. UDP-N-acetylglucosamine-N-acetylmuramyl-(pentapeptide)pyrophosphoryl-undecaprenol N-acetylglucosamine transferase, EC 2.4.1.227
   UDP-N-acetyl-alpha-D-glucosamine(2-) + Undecaprenyl-diphospho-N-acetylmuramoyl-L-alanyl-gamma-D-glutamyl-L-lysyl-D-alanyl-D-alanine -> H+ + Undecaprenyl-diphospho-N-acetylmuramoyl-(N-acetylglucosamine)-L-alanyl-gamma-D-glutamyl-L-lysyl-D-alanyl-D-alanine + UDP  (cytosol)
   Genes: BBBR_RS06675 or BBBR_RS06675

4. Glutamine synthetase (uaaGgla), EC 6.3.1.2, 6.3.5.-
   ATP-energy + Ammonium + Undecaprenyl-diphospho-N-acetylmuramoyl-(N-acetylglucosamine)-L-alanyl-gamma-D-glutamyl-L-lysyl-D-alanyl-D-alanine -> ADP + H+ + phosphate + Undecaprenyl-diphospho-N-acetylmuramoyl-(N-acetylglucosamine)-L-alanyl-D-isoglutaminyl-L-lysyl-D-alanyl-D-alanine  (cytosol)
   Genes: glnA or glnA

Genes: glnA, mraY, BBBR_RS06675